KBase model GCF_000737595.1: Pyruvate metabolism
Organism: Synechococcus sp. KORDI-52
6 reactions and 6 genes.
The model file names no subsystems; reactions are grouped by the subsystem or pathway that their identifiers have in BiGG, VMH, KEGG or MetaCyc, so a group may be only a fragment of its pathway.

- FAD + H+ + L-Malate ⇌ Oxaloacetate + FADH2 in the cytosol. (S)-Malate:(acceptor) oxidoreductase (EC 1.1.5.4), encoded by KR52_RS11850.
- Phosphate + Oxaloacetate + H+ ⇌ H2O + CO2 + Phosphoenolpyruvate in the cytosol. phosphate:oxaloacetate carboxy-lyase (adding phosphate;phosphoenolpyruvate-forming) (EC 4.1.1.31), encoded by KR52_RS00420.
- 2 Cytochrome c3+ + L-Lactate ⇌ Pyruvate + 2 H+ + 2 Cytochrome c2+ in the cytosol. (S)-Lactate:ferricytochrome-c 2-oxidoreductase (EC 1.1.2.3), encoded by KR52_RS08005.
- H2O + Acetylphosphate → Phosphate + Acetate + H+ in the cytosol. Acetyl phosphate phosphohydrolase (EC 3.6.1.7), encoded by KR52_RS06340.
- H2O + (R)-S-Lactoylglutathione → GSH + H+ + D-Lactate in the cytosol. (R)-S-Lactoylglutathione hydrolase (EC 3.1.2.6), encoded by KR52_RS11150.
- (R)-S-Lactoylglutathione ⇌ GSH + 2-Oxopropanal in the cytosol. (R)-S-Lactoylglutathione methylglyoxal-lyase (isomerizing) (EC 4.4.1.5), encoded by KR52_RS03405.